AC (cumbof/muODE): acetoacetate degradation (to acetyl CoA)
Organism: an organism or community that the file does not name
21 reactions and 2 genes.

1. Succinyl-CoA:acetyl-CoA C-acyltransferase (rxn00598_c0), EC 2.3.1.16, 2.3.1.9
   CoA + 3-Oxoadipyl-CoA -> Acetyl-CoA + Succinyl-CoA  (cytosol)
   Genes: CP102254_1_2108
   KEGG R00829; MetaNetX MNXR94967

2. Acetyl-CoA:acetyl-CoA C-acetyltransferase (rxn00178_c0), EC 2.3.1.16, 2.3.1.9
   2 Acetyl-CoA <-> CoA + Acetoacetyl-CoA  (cytosol)
   Genes: CP102254_1_2108
   KEGG R00238; MetaNetX MNXR95194

3. Acetoacetyl-CoA:acetate CoA-transferase (rxn00990_c0), EC 2.8.3.1, 2.8.3.8
   Acetate + Acetoacetyl-CoA <-> Acetyl-CoA + Acetoacetate  (cytosol)
   Genes: CP102254_1_651
   KEGG R01359; MetaNetX MNXR95193

4. acetyl-CoA:propanoyl-CoA 2-C-acetyltransferase (rxn00676_c0), EC 2.3.1.16, 2.3.1.9
   Acetyl-CoA + Propionyl-CoA <-> CoA + 2-Methylacetoacetyl-CoA  (cytosol)
   Genes: CP102254_1_2108
   KEGG R00927; MetaNetX MNXR95195

5. butanoyl-CoA:acetyl-CoA C-butanoyltransferase (rxn00874_c0), EC 2.3.1.16, 2.3.1.9
   Acetyl-CoA + Butyryl-CoA <-> CoA + 3-Oxohexanoyl-CoA  (cytosol)
   Genes: CP102254_1_2108
   KEGG R01177; MetaNetX MNXR95196

6. Octanoyl-CoA:acetyl-CoA C-acyltransferase (rxn02680_c0), EC 2.3.1.16, 2.3.1.9
   Acetyl-CoA + Octanoyl-CoA <-> CoA + 3-Oxodecanoyl-CoA  (cytosol)
   Genes: CP102254_1_2108
   KEGG R03778; MetaNetX MNXR95198

7. myristoyl-CoA:acetylCoA C-myristoyltransferase (rxn02804_c0), EC 2.3.1.16, 2.3.1.9
   Acetyl-CoA + Myristoyl-CoA <-> CoA + 3-Oxopalmitoyl-CoA  (cytosol)
   Genes: CP102254_1_2108
   KEGG R03991; MetaNetX MNXR95203

8. Decanoyl-CoA:acetyl-CoA C-acyltransferase (rxn03243_c0), EC 2.3.1.16, 2.3.1.9
   Acetyl-CoA + Decanoyl-CoA <-> CoA + 3-Oxododecanoyl-CoA  (cytosol)
   Genes: CP102254_1_2108
   KEGG R04742; MetaNetX MNXR95200

9. Hexanoyl-CoA:acetyl-CoA C-acyltransferase (rxn03248_c0), EC 2.3.1.16, 2.3.1.9
   Acetyl-CoA + Hexanoyl-CoA <-> CoA + 3-Oxooctanoyl-CoA  (cytosol)
   Genes: CP102254_1_2108
   KEGG R04747; MetaNetX MNXR109092

10. rxn03796 (rxn03796_c0), EC 2.3.1.16, 2.3.1.9
   CoA + Benzoyl acetyl-CoA <-> H+ + Acetyl-CoA + Benzoyl-CoA  (cytosol)
   Genes: CP102254_1_2108
   KEGG R05506; MetaNetX MNXR109642

11. Acyl-CoA:acetyl-CoA C-acyltransferase (rxn05831_c0), EC 2.3.1.16, 2.3.1.9
   Acetyl-CoA + Acyl-CoA <-> CoA + 3-Oxoacyl-CoA  (cytosol)
   Genes: CP102254_1_2108
   KEGG R00391; MetaNetX MNXR100928

12. Lauroyl-CoA:acetyl-CoA C-acyltransferase (rxn06510_c0), EC 2.3.1.16, 2.3.1.9
   Acetyl-CoA + Lauroyl-CoA <-> CoA + 3-Oxotetradecanoyl-CoA  (cytosol)
   Genes: CP102254_1_2108
   KEGG R03858; MetaNetX MNXR95201

13. rxn07681 (rxn07681_c0), EC 2.3.1.16, 2.3.1.9
   Acetyl-CoA + OPC6-CoA <-> CoA + 3-Oxo-OPC8-CoA  (cytosol)
   Genes: CP102254_1_2108
   KEGG R07891; MetaNetX MNXR111474

14. rxn07685 (rxn07685_c0), EC 2.3.1.16, 2.3.1.9
   Acetyl-CoA + OPC4-CoA <-> CoA + 3-Oxo-OPC6-CoA  (cytosol)
   Genes: CP102254_1_2108
   KEGG R07895; MetaNetX MNXR111478

15. rxn07689 (rxn07689_c0), EC 2.3.1.16, 2.3.1.9
   Acetyl-CoA + (+)-7-Isojasmonic acid CoA <-> CoA + 3-Oxo-OPC4-CoA  (cytosol)
   Genes: CP102254_1_2108
   KEGG R07899; MetaNetX MNXR111482

16. rxn07727 (rxn07727_c0), EC 2.3.1.16, 2.3.1.9
   Acetyl-CoA + (4Z,7Z,10Z,13Z,16Z,19Z)-Docosahexaenoyl-CoA <-> CoA + (6Z,9Z,12Z,15Z,18Z,21Z)-3-Oxotetracosahexa-6,9,12,15,18,21-enoyl-CoA  (cytosol)
   Genes: CP102254_1_2108
   KEGG R07937; MetaNetX MNXR111520

17. rxn07743 (rxn07743_c0), EC 2.3.1.16, 2.3.1.9
   Acetyl-CoA + (4Z,7Z,10Z,13Z,16Z)-Docosapentaenoyl-CoA <-> CoA + (6Z,9Z,12Z,15Z,18Z)-3-Oxotetracosapenta-6,9,12,15,18-enoyl-CoA  (cytosol)
   Genes: CP102254_1_2108
   KEGG R07953; MetaNetX MNXR111536

18. 7-methyl-3-oxo-6-octenoyl-CoA:acetyl-CoA C-acyltransferase (rxn07880_c0), EC 2.3.1.16, 2.3.1.9
   CoA + 7-Methyl-3-oxo-6-octenoyl-CoA <-> Acetyl-CoA + 5-Methylhex-4-enoyl-CoA  (cytosol)
   Genes: CP102254_1_2108
   KEGG R08091; MetaNetX MNXR111670

19. 3-methylcrotonyl-CoA:acetyl-CoA C-acyltransferase (rxn07884_c0), EC 2.3.1.16, 2.3.1.9
   CoA + 5-Methyl-3-oxo-4-hexenoyl-CoA <-> H+ + Acetyl-CoA + Dimethylacryloyl-CoA  (cytosol)
   Genes: CP102254_1_2108
   KEGG R08095; MetaNetX MNXR111674

20. acetyl-CoA C-acyltransferase, putative / 3-ketoacyl-CoA thiolase, putative (rxn03288_c0), EC 2.3.1.16, 2.3.1.9
   CoA + 3alpha,7alpha-Dihydroxy-5beta-24-oxocholestanoyl-CoA -> Propionyl-CoA + Chenodeoxyglycocholoyl-CoA  (cytosol)
   Genes: CP102254_1_2108

21. 3-ketoacyl-CoA thiolase (rxn08767_c0), EC 2.3.1.16, 2.3.1.9
   CoA + 3-Oxostearoyl-CoA -> H+ + Acetyl-CoA + Palmitoyl-CoA  (cytosol)
   Genes: CP102254_1_2108